# Cardiolipin Biosynthesis CL(i-14:0/19:0/19:0/i-21:0) (SMP0710657)

Organism: Rattus norvegicus
Category: Metabolite Pathway / Metabolic
Propagated by homology from SMP0245658

## Description
Cardiolipin (CL) is an important component of the inner mitochondrial membrane where it constitutes about 20% of the total lipid composition. It is essential for the optimal function of numerous enzymes that are involved in mitochondrial energy metabolism (Wikipedia). Cardiolipin biosynthesis occurs mainly in the mitochondria, but there also exists an alternative synthesis route for CDP-diacylglycerol that takes place in the endoplasmic reticulum. This second route may supplement this pathway. All membrane-localized enzymes are coloured dark green in the image. First, dihydroxyacetone phosphate (or glycerone phosphate) from glycolysis is used by the cytosolic enzyme glycerol-3-phosphate dehydrogenase [NAD(+)] to synthesize sn-glycerol 3-phosphate. Second, the mitochondrial outer membrane enzyme glycerol-3-phosphate acyltransferase esterifies an acyl-group to the sn-1 position of sn-glycerol 3-phosphate to form 1-acyl-sn-glycerol 3-phosphate (lysophosphatidic acid or LPA). Third, the enzyme 1-acyl-sn-glycerol-3-phosphate acyltransferase converts LPA into phosphatidic acid (PA or 1,2-diacyl-sn-glycerol 3-phosphate) by esterifying an acyl-group to the sn-2 position of the glycerol backbone. PA is then transferred to the inner mitochondrial membrane to continue cardiolipin synthesis. Fourth, magnesium-dependent phosphatidate cytidylyltransferase catalyzes the conversion of PA into CDP-diacylglycerol. Fifth, CDP-diacylglycerol--glycerol-3-phosphate 3-phosphatidyltransferase synthesizes phosphatidylglycerophosphate (PGP). Sixth, phosphatidylglycerophosphatase and protein-tyrosine phosphatase dephosphorylates PGP to form phosphatidylglycerol (PG). Last, cardiolipin synthase catalyzes the synthesis of cardiolipin by transferring a phosphatidyl group from a second CDP-diacylglycerol to PG. It requires a divalent metal cation cofactor.

## References
PMID 15057822, PMID 22673903, PMID 15489334, PMID 15632090